Cardiolipin Biosynthesis CL(i-13:0/14:0/17:0/22:0) (SMP0310484, PW316141)

Organism: Mus musculus
Category: Metabolite Pathway / Metabolic
Propagated by homology from PW233089

Reactions among these elements
1. Dihydroxyacetone phosphate + NADH => Glycerol 3-phosphate + NAD; catalyst: Glycerol-3-phosphate dehydrogenase [NAD(+)], cytoplasmic (Gpd1)
2. Isotridecanoyl-CoA + Glycerol 3-phosphate => Coenzyme A + LysoPA(i-13:0/0:0); catalyst: Glycerol-3-phosphate acyltransferase

Proteins
Glycerol-3-phosphate dehydrogenase [NAD(+)], cytoplasmic (Gpd1, P13707); Glycerol-3-phosphate dehydrogenase [NAD(+)], cytoplasmic (Gpd1, Q5DTS5); 1-Acyl-sn-glycerol-3-phosphate acyltransferase epsilon (Agpat5, Q9D1E8); 1-acyl-sn-glycerol-3-phosphate acyltransferase epsilon (Agpat5, Q8CGN6); Phosphatidate cytidylyltransferase 2 (Cds2, Q99L43); Phosphatidate cytidylyltransferase 2 (Cds2, Q6NSU1); CDP-diacylglycerol--glycerol-3-phosphate 3-phosphatidyltransferase, mitochondrial (Pgs1, Q8BHF7); CDP-diacylglycerol--glycerol-3-phosphate 3-phosphatidyltransferase, mitochondrial (Pgs1, Q8R4R7); Phosphatidylglycerophosphatase and protein-tyrosine phosphatase 1 (Ptpmt1, Q66GT5); Phosphatidylglycerophosphatase and protein-tyrosine phosphatase 1 (Ptpmt1, Q9D622); Glycerol-3-phosphate acyltransferase; Cardiolipin synthase

Genes in the diagram
Gpam, Crls1

Metabolites
Coenzyme A; Cytidine monophosphate; Cytidine triphosphate; Dihydroxyacetone phosphate; Glycerol 3-phosphate; Hydrogen Ion; Isotridecanoyl-CoA; LysoPA(i-13:0/0:0); NAD; NADH; PG(16:0/16:0); Phosphate; Pyrophosphate; Tetradecanoyl-CoA ; Water

Description
Cardiolipin (CL) is an important component of the inner mitochondrial membrane where it constitutes about 20% of the total lipid composition. It is essential for the optimal function of numerous enzymes that are involved in mitochondrial energy metabolism (Wikipedia). Cardiolipin biosynthesis occurs mainly in the mitochondria, but there also exists an alternative synthesis route for CDP-diacylglycerol that takes place in the endoplasmic reticulum. This second route may supplement this pathway. All membrane-localized enzymes are coloured dark green in the image. First, dihydroxyacetone phosphate (or glycerone phosphate) from glycolysis is used by the cytosolic enzyme glycerol-3-phosphate dehydrogenase [NAD(+)] to synthesize sn-glycerol 3-phosphate. Second, the mitochondrial outer membrane enzyme glycerol-3-phosphate acyltransferase esterifies an acyl-group to the sn-1 position of sn-glycerol 3-phosphate to form 1-acyl-sn-glycerol 3-phosphate (lysophosphatidic acid or LPA). Third, the enzyme 1-acyl-sn-glycerol-3-phosphate acyltransferase converts LPA into phosphatidic acid (PA or 1,2-diacyl-sn-glycerol 3-phosphate) by esterifying an acyl-group to the sn-2 position of the glycerol backbone. PA is then transferred to the inner mitochondrial membrane to continue cardiolipin synthesis. Fourth, magnesium-dependent phosphatidate cytidylyltransferase catalyzes the conversion of PA into CDP-diacylglycerol. Fifth, CDP-diacylglycerol--glycerol-3-phosphate 3-phosphatidyltransferase synthesizes phosphatidylglycerophosphate (PGP). Sixth, phosphatidylglycerophosphatase and protein-tyrosine phosphatase dephosphorylates PGP to form phosphatidylglycerol (PG). Last, cardiolipin synthase catalyzes the synthesis of cardiolipin by transferring a phosphatidyl group from a second CDP-diacylglycerol to PG. It requires a divalent metal cation cofactor.

References
PMID 3027100, PMID 3755721, PMID 3015943, PMID 1721057, PMID 16682971, PMID 16141072